Cardiolipin Biosynthesis CL(18:0/20:2(11Z,14Z)/18:2(9Z,12Z)/16:0) (SMP0213052)

Organism: Homo sapiens
Category: Metabolite Pathway / Metabolic

Summary
Cardiolipin (CL) is an important component of the inner mitochondrial membrane where it constitutes about 20% of the total lipid composition. It is essential for the optimal function of numerous enzymes that are involved in mitochondrial energy metabolism (Wikipedia). Cardiolipin biosynthesis occurs mainly in the mitochondria, but there also exists an alternative synthesis route for CDP-diacylglycerol that takes place in the endoplasmic reticulum. This second route may supplement this pathway. All membrane-localized enzymes are coloured dark green in the image. First, dihydroxyacetone phosphate (or glycerone phosphate) from glycolysis is used by the cytosolic enzyme glycerol-3-phosphate dehydrogenase [NAD(+)] to synthesize sn-glycerol 3-phosphate. Second, the mitochondrial outer membrane enzyme glycerol-3-phosphate acyltransferase esterifies an acyl-group to the sn-1 position of sn-glycerol 3-phosphate to form 1-acyl-sn-glycerol 3-phosphate (lysophosphatidic acid or LPA). Third, the enzyme 1-acyl-sn-glycerol-3-phosphate acyltransferase converts LPA into phosphatidic acid (PA or 1,2-diacyl-sn-glycerol 3-phosphate) by esterifying an acyl-group to the sn-2 position of the glycerol backbone. PA is then transferred to the inner mitochondrial membrane to continue cardiolipin synthesis. Fourth, magnesium-dependent phosphatidate cytidylyltransferase catalyzes the conversion of PA into CDP-diacylglycerol. Fifth, CDP-diacylglycerol--glycerol-3-phosphate 3-phosphatidyltransferase synthesizes phosphatidylglycerophosphate (PGP). Sixth, phosphatidylglycerophosphatase and protein-tyrosine phosphatase dephosphorylates PGP to form phosphatidylglycerol (PG). Last, cardiolipin synthase catalyzes the synthesis of cardiolipin by transferring a phosphatidyl group from a second CDP-diacylglycerol to PG. It requires a divalent metal cation cofactor.

Reactions among these elements
1. Dihydroxyacetone phosphate + NADH => Glycerol 3-phosphate + NAD; catalysed by Glycerol-3-phosphate dehydrogenase [NAD(+)], cytoplasmic (GPD1)
2. LysoPA(18:0/0:0) + Eicosadienoyl-CoA => Coenzyme A + PA(18:0/20:2(11Z,14Z)); catalysed by 1-Acyl-sn-glycerol-3-phosphate acyltransferase epsilon

Proteins
Glycerol-3-phosphate dehydrogenase [NAD(+)], cytoplasmic (GPD1, P21695); 1-Acyl-sn-glycerol-3-phosphate acyltransferase epsilon (AGPAT5, Q9NUQ2); Phosphatidate cytidylyltransferase 2 (CDS2, O95674); CDP-diacylglycerol--glycerol-3-phosphate 3-phosphatidyltransferase, mitochondrial (PGS1, Q32NB8); Phosphatidylglycerophosphatase and protein-tyrosine phosphatase 1 (PTPMT1, Q8WUK0); Cardiolipin synthase (CRLS1, Q9UJA2); Glycerol-3-phosphate acyltransferase

Genes in the diagram
GPAM

Metabolites
CDP-DG(18:2(9Z,12Z)/16:0); Coenzyme A; Cytidine monophosphate; Cytidine triphosphate; Dihydroxyacetone phosphate; Eicosadienoyl-CoA; Glycerol 3-phosphate; Heptadecanoyl-CoA; Hydrogen Ion; LysoPA(18:0/0:0); NAD; NADH; PA(18:0/20:2(11Z,14Z)); PG(16:0/16:0); Phosphate; Pyrophosphate; Water

References
PMID 16678169, PMID 21173190, PMID 22409430, PMID 16460752, PMID 24549054, PMID 7772607, PMID 14702039, PMID 17974005